Pathway: Selenocompound metabolism - Mycoplasma mycoides subsp. capri LC 95010
KEGG pathway mml00450
Organism: Mycoplasma mycoides subsp. capri LC 95010 (Prokaryotes > Bacteria > Mycoplasmatota > Mycoplasma)
Genes are placed on KEGG's reference pathway by orthology. The organism may not use every step.
Class: Metabolism > Metabolism of other amino acids

Reactions
L-Selenocysteine => L-Alanine + Hydrogen selenide. L-Selenocysteine + Reduced acceptor <=> Hydrogen selenide + L-Alanine + Acceptor (R03599, EC 4.4.1.16). Catalysed by cysteine desulfurase / selenocysteine lyase: nifS (MLC_4810).
L-Selenocystathionine => Selenohomocysteine. L-Selenocystathionine + H2O <=> Selenohomocysteine + Ammonia + Pyruvate (R04941, EC 4.4.1.13). Catalysed by cysteine-S-conjugate beta-lyase: patB (MLC_7350).
L-Selenomethionine => Selenomethionyl-tRNA(Met). ATP + L-Selenomethionine + tRNA(Met) <=> AMP + Diphosphate + Selenomethionyl-tRNA(Met) (R04773, EC 6.1.1.10). Catalysed by methionyl-tRNA synthetase: metG (MLC_0120).
Selenite => Hydrogen selenide. Hydrogen selenide + 3 NADP+ + 3 H2O <=> Selenite + 3 NADPH + 5 H+ (R03596, EC 1.8.1.9). Catalysed by thioredoxin reductase (NADPH): trxB (MLC_8490).
Methylselenic acid => Methaneselenol. 2 NADPH + 2 H+ + Methylselenic acid <=> 2 NADP+ + 2 H2O + Methaneselenol (R09372, EC 1.8.1.9). Catalysed by thioredoxin reductase (NADPH): trxB.
